One subsystem of AGORA2 Helicobacter pylori CPY1962, a genome-scale metabolic model of Helicobacter pylori CPY1962, version 2.01: 5 reactions and 7 genes.
Reactions are grouped by the subsystem they have in other AGORA2 strains.

1. S-Alkyl-L-cysteine S-oxide alkyl-sulfenate-lyase
   S-Alkyl-L-cysteine S-oxide <-> 2-aminoacrylic acid + Alkyl sulfenate  (cytoplasm)
   Genes: WP_001242845.1

2. thiol-containing-reductant:hydroperoxide oxidoreductase
   2 Aryl thiol + Hydroperoxide <-> Water + alcohol + Oxidized thiol-containing reductant (R-S-S-R)  (cytoplasm)
   Genes: WP_000412979.1

3. 2-mercaptoethanesulfonate,acetoacetate:NADP+ oxidoreductase
   Acetoacetate + Coenzyme M + Nicotinamide adenine dinucleotide phosphate <-> Carbon dioxide + Nicotinamide adenine dinucleotide phosphate - reduced + 2-(2-Oxopropylthio)ethanesulfonate  (cytoplasm)
   Genes: WP_000564453.1

4. Thioredoxin reductase (EC 1.8.1.9)
   proton + Nicotinamide adenine dinucleotide phosphate - reduced + Oxidized thioredoxin <-> Nicotinamide adenine dinucleotide phosphate + Reduced thioredoxin  (cytoplasm)
   Genes: AYS26_RS05755

5. Thiosulfate thiol sulfurtransferase
   2 Reduced glutathione + thiosulfate(2-) <-> Oxidized glutathione + Hydrogen sulfide + Sulfite  (cytoplasm)
   Genes: WP_001147608.1 or AYS26_RS02110 or AYS26_RS03835

Genes: WP_001242845.1, WP_000412979.1, WP_000564453.1, AYS26_RS05755, WP_001147608.1, AYS26_RS02110, AYS26_RS03835

Subsystem: Sulfur metabolism